halo_metacycmodel_100 (Halo-GEM): detoxification of reactive carbonyls in chloroplasts
Organism: an organism that the file does not name
4 reactions and 2 genes.

1. methylglyoxal reductase (RXN0-4281)
   methylglyoxal + NADPH + H+ => acetol + NADP+  (system)
   Genes: TD01GL000777 or TD01GL000967

2. cis-3-hexenal reductase;cis-3-hexenal reducatase (RXN-12300)
   (Z)-3-hexanal + NADPH + H+ => (3Z)-hex-3-en-1-ol + NADP+  (system)
   Genes: TD01GL000777
   Evidence: PMID 21169366

3. trans-2-hexenal reducatase;trans-2-hexenal reductase;trans-hexenal reductase (RXN-12299), EC 1.1.1.2
   NADPH + H+ + (E)-2-hexenal => NADP+ + (E)-2-hexenol  (system)
   Genes: TD01GL000777
   Evidence: PMID 21169366

4. trans-2-pentenal reductase;trans-2-pentenal reducatase;trans-pentenal reductase (RXN-12297)
   (E)-2-pentenal + NADPH + H+ => (E)-2-pentenol + NADP+  (system)
   Genes: TD01GL000777
   Evidence: PMID 21169366